One subsystem of Path2Models BMID000000141738, a genome-scale metabolic model of Xanthomonas axonopodis pv. citri (strain 306): 41 reactions and 51 genes.
The model assigns no subsystems; reactions are grouped by the KEGG pathway of their KEGG reaction, so a group may be only a fragment of its pathway. Arrows are two-way because the pipeline did not curate directions.

1. L-serine hydro-lyase (adding homocysteine; L-cystathionine-forming), EC 4.2.1.22
   H2O + L-cystathionine dizwitterion <=> homocysteine zwitterion + L-serine  (intracellular)
   Genes: XAC3603 or MetaCyc_GH55_3341_MONOMER or MetaCyc_GH55_3603_MONOMER or MetaCyc_GH55_3628_MONOMER
   KEGG R01290

2. 5-Methyltetrahydrofolate:L-homocysteine S-methyltransferase, EC 2.1.1.13, 2.1.1.14
   L-methionine zwitterion + (6S)-5,6,7,8-tetrahydrofolate <=> homocysteine zwitterion + 5-methyltetrahydrofolate(2-)  (intracellular)
   Genes: XAC1559 or XAC1560 or XAC0336 or XAC1392 or MetaCyc_GH55_1559_MONOMER or MetaCyc_GH55_1560_MONOMER
   KEGG R00946

3. 5-Methyltetrahydropteroyltri-L-glutamate:L-homocysteine S-methyltransferase, EC 2.1.1.14
   homocysteine zwitterion + 5-methyltetrahydropteroyltri-L-glutamate(4-) <=> tetrahydropteroyltri-L-glutamate(4-) + L-methionine zwitterion  (intracellular)
   Genes: XAC0336 or XAC1392 or XAC1559 or XAC1560 or MetaCyc_GH55_336_MONOMER
   KEGG R04405

4. R07396, EC 2.6.1.2, 2.6.1.42, 2.6.1.5, 2.6.1.57, 2.6.1.6, 2.6.1.73
   4-methylthio-2-oxobutanoate + L-glutamate <=> 2-oxoglutarate + L-methionine zwitterion  (intracellular)
   Genes: XAC0125
   KEGG R07396

5. ATP:L-methionine S-adenosyltransferase, EC 2.5.1.6
   H2O + ATP + L-methionine zwitterion <=> diphosphate(3-) + S-adenosyl-L-methionine + phosphate  (intracellular)
   Genes: XAC0813 or MetaCyc_GH55_813_MONOMER
   KEGG R00177

6. S-adenosyl-L-methionine carboxy-lyase [(5-deoxy-5-adenosyl)(3-aminopropyl)methylsulfonium-forming], EC 4.1.1.50
   H(+) + S-adenosyl-L-methionine <=> CO(2) + S-adenosylmethioninaminium  (intracellular)
   Genes: XAC0484 or MetaCyc_GH55_484_MONOMER
   KEGG R00178

7. S-adenosylmethioninamine:putrescine 3-aminopropyltransferase, EC 2.5.1.16
   H(+) + spermidine(3+) + 5'-S-methyl-5'-thioadenosine <=> putrescine + S-adenosylmethioninaminium  (intracellular)
   Genes: XAC3924 or MetaCyc_GH55_3924_MONOMER
   KEGG R01920

8. S-adenosylmethioninamine:spermidine 3-aminopropyltransferase, EC 2.5.1.16, 2.5.1.22
   H(+) + 5'-S-methyl-5'-thioadenosine + spermine(4+) <=> spermidine(3+) + S-adenosylmethioninaminium  (intracellular)
   Genes: XAC3924
   KEGG R02869

9. S-Adenosyl-L-methionine:DNA (cytosine-5-)-methyltransferase, EC 2.1.1.37
   H(+) + a DNA 5-methylcytosine + S-adenosyl-L-homocysteine <=> DNA-Cytosines + S-adenosyl-L-methionine  (intracellular)
   Genes: XAC0577 or XAC2213 or MetaCyc_GH55_2213_MONOMER
   KEGG R04858

10. S-Adenosyl-L-methionine:L-homocysteine S-methyltransferase, EC 2.1.1.-, 2.1.1.10
   H(+) + S-adenosyl-L-homocysteine + L-methionine zwitterion <=> homocysteine zwitterion + S-adenosyl-L-methionine  (intracellular)
   Genes: XAC1392 or XAC0336 or XAC1559 or XAC1560
   KEGG R00650

11. S-Adenosyl-L-homocysteine hydrolase, EC 3.3.1.1
   S-adenosyl-L-homocysteine + H2O <=> homocysteine zwitterion + adenosine  (intracellular)
   Genes: XAC0804 or MetaCyc_GH55_804_MONOMER
   KEGG R00192

12. O4-succinyl-L-homoserine:hydrogen sulfide S-(3-amino-3-carboxypropyl)transferase, EC 2.5.1.-, 2.5.1.48, 4.2.99.9
   O-succinyl-L-homoserinate(1-) + hydrogen sulfide <=> homocysteine zwitterion + succinate(2-)  (intracellular)
   Genes: XAC3039
   KEGG R01288

13. O-acetyl-L-homoserine acetate-lyase (L-homocysteine forming), EC 2.5.1.49
   H(+) + thioredoxin + trioxidosulfanidosulfate(1-) + O-acetyl-L-homoserine zwitterion <=> homocysteine zwitterion + thioredoxin disulfide + acetate + HSO(3)(-)  (intracellular)
   Genes: XAC3039
   KEGG R02026

14. O3-acetyl-L-serine:hydrogen-sulfide 2-amino-2-carboxyethyltransferase, EC 2.5.1.47, 2.5.1.49, 2.5.1.65, 4.2.99.8
   acetate + L-cysteine zwitterion <=> O-acetyl-L-serine zwitterion + hydrogen sulfide  (intracellular)
   Genes: XAC3341 or XAC3628 or MetaCyc_GH55_3341_MONOMER or MetaCyc_GH55_3628_MONOMER
   KEGG R00897

15. acetyl-CoA:L-serine O-acetyltransferase, EC 2.3.1.30
   CoA + O-acetyl-L-serine zwitterion <=> acetyl-CoA(4-) + L-serine  (intracellular)
   KEGG R00586

16. Acetyl-CoA:L-homoserine O-acetyltransferase, EC 2.3.1.31
   CoA + O-acetyl-L-homoserine zwitterion <=> acetyl-CoA(4-) + L-homoserine zwitterion  (intracellular)
   Genes: XAC2332 or XAC3040 or MetaCyc_GH55_2332_MONOMER or MetaCyc_GH55_3040_MONOMER
   KEGG R01776

17. L-Homoserine:NAD+ oxidoreductase, EC 1.1.1.3
   H(+) + NADH(2-) + L-aspartate 4-semialdehyde <=> L-homoserine zwitterion + NAD(+)  (intracellular)
   Genes: XAC1820 or XAC3038
   KEGG R01773

18. L-homoserine:NADP+ oxidoreductase, EC 1.1.1.3
   H(+) + L-aspartate 4-semialdehyde + NADPH <=> L-homoserine zwitterion + NADP(+)  (intracellular)
   Genes: XAC1820 or XAC3038 or MetaCyc_GH55_1820_MONOMER or MetaCyc_GH55_3038_MONOMER
   KEGG R01775

19. L-Aspartate-4-semialdehyde:NADP+ oxidoreductase (phosphorylating), EC 1.2.1.11
   H(+) + 4-phosphonato-L-aspartic acid(2-) + NADPH <=> L-aspartate 4-semialdehyde + NADP(+) + phosphate  (intracellular)
   Genes: XAC2723 or MetaCyc_GH55_2723_MONOMER
   KEGG R02291

20. L-Serine hydro-lyase, EC 4.3.1.17
   2-aminoacrylic acid + H2O <=> L-serine  (intracellular)
   Genes: XAC3036
   KEGG R00590

21. O3-Acetyl-L-serine acetate-lyase (adding hydrogen sulfide), EC 2.5.1.47, 2.5.1.48
   H(+) + S-sulfo-L-cysteine + acetate <=> trioxidosulfanidosulfate(1-) + O-acetyl-L-serine zwitterion  (intracellular)
   Genes: MetaCyc_GH55_3341_MONOMER or MetaCyc_GH55_3628_MONOMER
   KEGG R03132

22. 3-Mercaptopyruvate:cyanide sulfurtransferase, EC 2.8.1.2
   pyruvate + trioxidosulfanidosulfate(1-) <=> 3-mercaptopyruvate + HSO(3)(-)  (intracellular)
   Genes: XAC1587
   KEGG R03105

23. L-Cysteine hydrogen-sulfide-lyase (deaminating; pyruvate-forming), EC 4.1.99.1, 4.4.1.1, 4.4.1.8
   H2O + L-cysteine zwitterion <=> H(+) + NH4(+) + pyruvate + hydrogen sulfide  (intracellular)
   Genes: XAC3602
   KEGG R00782

24. O-acetyl-L-homoserine:hydrogen sulfide S-(3-amino-3-carboxypropyl)transferase, EC 2.5.1.49, 4.2.99.10, 4.2.99.8
   O-acetyl-L-homoserine zwitterion + hydrogen sulfide <=> homocysteine zwitterion + acetate  (intracellular)
   Genes: XAC3039 or MetaCyc_GH55_3039_MONOMER
   KEGG R01287

25. O-Acetyl-L-homoserine succinate-lyase (adding cysteine), EC 2.5.1.48, 2.5.1.49, 4.2.99.9
   H(+) + acetate + L-cystathionine dizwitterion <=> L-cysteine zwitterion + O-acetyl-L-homoserine zwitterion  (intracellular)
   Genes: XAC3039 or MetaCyc_GH55_3602_MONOMER
   KEGG R03217

26. L-cystathionine cysteine-lyase (deaminating; 2-oxobutanoate-forming), EC 4.4.1.1
   H2O + L-cystathionine dizwitterion <=> NH4(+) + 2-oxobutanoate + L-cysteine zwitterion  (intracellular)
   Genes: XAC3602 or MetaCyc_GH55_3602_MONOMER
   KEGG R01001

27. O-Succinyl-L-homoserine succinate-lyase (deaminating; 2-oxobutanoate-forming), EC 2.5.1.48, 4.2.99.9
   H(+) + H2O + O-succinyl-L-homoserinate(1-) <=> 2 H(+) + NH4(+) + 2-oxobutanoate + succinate(2-)  (intracellular)
   Genes: XAC3039 or MetaCyc_GH55_3602_MONOMER or MetaCyc_GH55_3039_MONOMER
   KEGG R00999

28. L-Cystine L-Cysteine-lyase (deaminating), EC 4.4.1.1, 4.4.1.8
   H2O + L-cystine zwitterion <=> NH4(+) + pyruvate + 3-disulfanyl-L-alanine zwitterion  (intracellular)
   Genes: XAC3602
   KEGG R02408

29. L-Methionine:oxygen oxidoreductase (deaminating), EC 1.4.3.2
   H2O + dioxygen + L-methionine zwitterion <=> NH4(+) + hydrogen peroxide + 4-methylthio-2-oxobutanoate  (intracellular)
   Genes: XAC0125
   KEGG R00648

30. 1,2-dihydroxy-5-(methylthio)pent-1-en-3-one:oxygen oxidoreductase (formate-forming), EC 1.13.11.54
   H(+) + 4-methylthio-2-oxobutanoate + formate <=> dioxygen + 1,2-dihydroxy-3-keto-5-methylthiopentene  (intracellular)
   Genes: XAC1839
   KEGG R07364

31. 1,2-dihydroxy-5-(methylthio)pent-1-en-3-one:oxygen oxidoreductase (formate- and CO-forming), EC 1.13.11.53
   H(+) + dioxygen + 1,2-dihydroxy-3-keto-5-methylthiopentene <=> H(+) + 3-(methylthio)propionate + carbon monoxide(1+) + formate  (intracellular)
   Genes: XAC1839
   KEGG R07363

32. 2-hydroxy-5-(methylthio)-3-oxopent-1-enyl phosphate phosphohydrolase, EC 3.1.3.77, 3.1.3.87
   H2O + 5-(methylsulfanyl)-2,3-dioxopentyl phosphate(2-) <=> H(+) + 1,2-dihydroxy-3-keto-5-methylthiopentene + phosphate  (intracellular)
   Genes: XAC1838 or MetaCyc_GH55_1838_MONOMER
   KEGG R07394, R07395

33. L-cystathionine L-homocysteine-lyase (deaminating; pyruvate-forming), EC 4.4.1.8
   H2O + L-cystathionine dizwitterion <=> homocysteine zwitterion + NH4(+) + pyruvate  (intracellular)
   Genes: MetaCyc_GH55_3602_MONOMER
   KEGG R01286

34. Trimethylaminoacetate:L-homosysteine S-methyltransferase, EC 2.1.1.5
   homocysteine zwitterion + betaine <=> N,N-dimethylglycine zwitterion + L-methionine zwitterion  (intracellular)
   Genes: XAC0336 or XAC1392 or XAC1559 or XAC1560
   KEGG R02821

35. S-(5-deoxy-D-ribos-5-yl)-L-homocysteine homocysteine-lyase [(4S)-4,5-dihydroxypentan-2,3-dione-forming], EC 4.4.1.21
   homocysteine zwitterion + (S)-4,5-dihydroxypentane-2,3-dione <=> S-(5-deoxy-D-ribos-5-yl)-L-homocysteine zwitterion  (intracellular)
   KEGG R01291

36. S-Adenosyl-L-homocysteine homocysteinylribohydrolase, EC 3.2.2.9
   adenine + S-(5-deoxy-D-ribos-5-yl)-L-homocysteine zwitterion <=> S-adenosyl-L-homocysteine + H2O  (intracellular)
   KEGG R00194

37. O-Succinyl-L-homoserine succinate-lyase (adding cysteine), EC 2.5.1.48, 4.2.99.9
   H(+) + succinate(2-) + L-cystathionine dizwitterion <=> L-cysteine zwitterion + O-succinyl-L-homoserinate(1-)  (intracellular)
   Genes: XAC3039 or MetaCyc_GH55_3602_MONOMER or MetaCyc_GH55_3039_MONOMER
   KEGG R03260

38. ATP:L-aspartate 4-phosphotransferase, EC 2.7.2.4
   ATP + L-aspartate(1-) <=> 4-phosphonato-L-aspartic acid(2-) + ADP  (intracellular)
   Genes: XAC1820 or XAC2911 or MetaCyc_GH55_1820_MONOMER or MetaCyc_GH55_2911_MONOMER
   KEGG R00480

39. S-methyl-5-thio-D-ribulose-1-phosphate hydro-lyase, EC 4.2.1.109
   H2O + 5-(methylsulfanyl)-2,3-dioxopentyl phosphate(2-) <=> S-methyl-5-thio-D-ribulose 1-phosphate(2-)  (intracellular)
   Genes: XAC1840 or MetaCyc_GH55_1840_MONOMER
   KEGG R07392

40. 5-Methylthio-5-deoxy-D-ribose-1-phosphate ketol-isomerase, EC 5.3.1.23
   S-methyl-5-thio-alpha-D-ribose 1-phosphate(2-) <=> S-methyl-5-thio-D-ribulose 1-phosphate(2-)  (intracellular)
   Genes: XAC1630 or MetaCyc_GH55_1630_MONOMER
   KEGG R04420

41. S-methyl-5'-thioadenosine:phosphate S-methyl-5-thio-alpha-D-ribosyl-transferase, EC 2.4.2.28
   adenine + S-methyl-5-thio-alpha-D-ribose 1-phosphate(2-) <=> 5'-S-methyl-5'-thioadenosine + phosphate  (intracellular)
   Genes: XAC1336
   KEGG R01402

Subsystem: Cysteine and methionine metabolism